De Novo Triacylglycerol Biosynthesis TG(i-20:0/8:0/10:0) (SMP0040185, PW041089)

Organism: Homo sapiens
Category: Metabolite Pathway / Metabolic

Description
A triglyceride (TG, triacylglycerol, TAG, or triacylglyceride) is an ester derived from glycerol and three fatty acids. Triglycerides are the main constituents of body fat in humans and other animals, as well as vegetable fat. They are also present in the blood to enable the bidirectional transference of adipose fat and blood glucose from the liver, and are a major component of human skin oils. (Wikipedia) De novo biosynthesis of triglycerides is also known as the phosphatidic acid pathway, and it is mainly associated with the liver and adipose tissue. All membrane-localized enzymes are coloured dark green in the image. First, dihydroxyacetone phosphate (or glycerone phosphate) from glycolysis is used by the cytosolic enzyme glycerol-3-phosphate dehydrogenase [NAD(+)] to synthesize sn-glycerol 3-phosphate. Second, the mitochondrial outer membrane enzyme glycerol-3-phosphate acyltransferase esterifies an acyl-group to the sn-1 position of sn-glycerol 3-phosphate to form 1-acyl-sn-glycerol 3-phosphate (lysophosphatidic acid or LPA). The next three steps are localized to the endoplasmic reticulum membrane. The enzyme 1-acyl-sn-glycerol-3-phosphate acyltransferase converts LPA into phosphatidic acid (1,2-diacyl-sn-glycerol 3-phosphate) by esterifying an acyl-group to the sn-2 position of the glycerol backbone. Next, magnesium-dependent phosphatidate phosphatase catalyzes the conversion of phosphatidic acid into diacylglycerol. Last, the enzyme diacylglycerol O-acyltransferase synthesizes triacylglycerol from diacylglycerol and a fatty acyl-CoA.

Proteins
Glycerol-3-phosphate acyltransferase 1, mitochondrial (GPAM, Q9HCL2); Glycerol-3-phosphate dehydrogenase [NAD(+)], cytoplasmic (GPD1, P21695); 1-acyl-sn-glycerol-3-phosphate acyltransferase alpha (AGPAT1, Q99943); Diacylglycerol O-acyltransferase 1 (DGAT1, O75907); Phosphatidate phosphatase LPIN1 (LPIN1, Q14693)

Metabolites
Coenzyme A; DG(i-20:0/8:0/0:0); Decanoyl-CoA; Dihydroxyacetone phosphate; Glycerol 3-phosphate; Hydrogen Ion; Isoeicosanoyl-CoA; LPA(i-20:0/0:0); NAD; NADH; Octanoyl-CoA; PA(i-20:0/8:0); Phosphate; TG(i-20:0/8:0/10:0); Water

Steps
1. NADH + Dihydroxyacetone phosphate + Hydrogen Ion => NAD + Glycerol 3-phosphate; catalysed by Glycerol-3-phosphate dehydrogenase [NAD(+)], cytoplasmic (GPD1)
2. Isoeicosanoyl-CoA + Glycerol 3-phosphate => Coenzyme A + LPA(i-20:0/0:0); catalysed by Glycerol-3-phosphate acyltransferase 1, mitochondrial (GPAM)
3. LPA(i-20:0/0:0) + Octanoyl-CoA => Coenzyme A + PA(i-20:0/8:0); catalysed by 1-acyl-sn-glycerol-3-phosphate acyltransferase alpha (AGPAT1)
4. Water + PA(i-20:0/8:0) => DG(i-20:0/8:0/0:0) + Phosphate; catalysed by Phosphatidate phosphatase LPIN1 (LPIN1)
5. DG(i-20:0/8:0/0:0) + Decanoyl-CoA => Coenzyme A + TG(i-20:0/8:0/10:0); catalysed by Diacylglycerol O-acyltransferase 1 (DGAT1)

Linked pathways
Glycolysis via Dihydroxyacetone phosphate

References
PMID 18238778, PMID 21873652, PMID 16214399, PMID 8944226, PMID 24549054, PMID 7772607, PMID 14702039, PMID 17974005